One subsystem of iaz_sbml3 (SystemsBioinformatics/cbmpy), a genome-scale metabolic model of Saccharomyces cerevisiae S288C: 3 reactions and 5 genes.
The model file names no subsystems; reactions are grouped by the subsystem or pathway that their identifiers have in BiGG, VMH, KEGG or MetaCyc, so a group may be only a fragment of its pathway.

- Farnesyl diphosphate + H2O + Protoheme → Heme O + Diphosphate in the mitochondria. Heme O synthase mitochondrial (EC 2.5.1.-), encoded by COX10.
- Heme O + Nicotinamide adenine dinucleotide reduced + O2 → H2O + Heme A + NAD+ in the mitochondria. Heme O monooxygenase mitochondrial, encoded by ARH1 and COX15 and YAH1.
- dihydrosirohydrochlorin + NADP+ → H + Nicotinamide adenine dinucleotide phosphate reduced + sirohydrochlorin in the cytosol. sirohydrochlorin dehydrogenase, encoded by MET8.

Subsystem: Porphyrin and chlorophyll metabolism